# Biosynthesis of nucleotide sugars - Helicobacter pylori oki673
KEGG pathway hpyg01250
Organism: Helicobacter pylori oki673 (Prokaryotes > Bacteria > Campylobacterota > Helicobacter)
Derived from the reference map by orthology, which does not show that the pathway is active here.
Only part of this genome's gene assignments is listed here.
Class: Pathway map

[UDP-MurNAc biosynthesis, Fru-6P => UDP-MurNAc (module M00995, complete in this genome)]
(1) D-Fructose 6-phosphate => D-Glucosamine 6-phosphate. L-Glutamine + D-Fructose 6-phosphate <=> L-Glutamate + D-Glucosamine 6-phosphate (R00768, EC 2.6.1.16). Catalysed by glutamine---fructose-6-phosphate transaminase (isomerizing): HPOKI673_07660.
(2) D-Glucosamine 6-phosphate => alpha-D-Glucosamine 1-phosphate. alpha-D-Glucosamine 1-phosphate <=> D-Glucosamine 6-phosphate (R02060, EC 5.4.2.10). Catalysed by phosphoglucosamine mutase: HPOKI673_00440.
(3) alpha-D-Glucosamine 1-phosphate => N-Acetyl-alpha-D-glucosamine 1-phosphate. Acetyl-CoA + alpha-D-Glucosamine 1-phosphate <=> CoA + N-Acetyl-alpha-D-glucosamine 1-phosphate (R05332, EC 2.3.1.157). Catalysed by bifunctional UDP-N-acetylglucosamine pyrophosphorylase / glucosamine-1-phosphate N-acetyltransferase: glmU (HPOKI673_03465).
(4) N-Acetyl-alpha-D-glucosamine 1-phosphate => UDP-N-acetyl-alpha-D-glucosamine. UTP + N-Acetyl-alpha-D-glucosamine 1-phosphate <=> Diphosphate + UDP-N-acetyl-alpha-D-glucosamine (R00416, EC 2.7.7.23). Catalysed by bifunctional UDP-N-acetylglucosamine pyrophosphorylase / glucosamine-1-phosphate N-acetyltransferase: glmU.
(5) UDP-N-acetyl-alpha-D-glucosamine => UDP-N-acetyl-3-(1-carboxyvinyl)-D-glucosamine. Phosphoenolpyruvate + UDP-N-acetyl-alpha-D-glucosamine <=> UDP-N-acetyl-3-(1-carboxyvinyl)-D-glucosamine + Orthophosphate (R00660, EC 2.5.1.7). Catalysed by UDP-N-acetylglucosamine 1-carboxyvinyltransferase: HPOKI673_03295.
(6) UDP-N-acetyl-3-(1-carboxyvinyl)-D-glucosamine => UDP-N-acetylmuramate. UDP-N-acetylmuramate + NAD+ <=> UDP-N-acetyl-3-(1-carboxyvinyl)-D-glucosamine + NADH + H+ (R03191, EC 1.3.1.98). Catalysed by UDP-N-acetylmuramate dehydrogenase: murB (HPOKI673_07055). Alternatively: UDP-N-acetylmuramate + NADP+ <=> UDP-N-acetyl-3-(1-carboxyvinyl)-D-glucosamine + NADPH + H+ (R03192, EC 1.3.1.98). Catalysed by UDP-N-acetylmuramate dehydrogenase: murB.

[CMP-Pse5Ac7Ac biosynthesis, UDP-GlcNAc => CMP-Pse5Ac7Ac (module M01007, complete in this genome)]
(1) UDP-N-acetyl-alpha-D-glucosamine => UDP-2-acetamido-2,6-dideoxy-beta-L-arabino-hexos-4-ulose. UDP-N-acetyl-alpha-D-glucosamine <=> UDP-2-acetamido-2,6-dideoxy-beta-L-arabino-hexos-4-ulose + H2O (R09697, EC 4.2.1.115). Catalysed by UDP-N-acetylglucosamine 4,6-dehydratase: HPOKI673_04285.
(2) UDP-2-acetamido-2,6-dideoxy-beta-L-arabino-hexos-4-ulose => UDP-4-amino-4,6-dideoxy-N-acetyl-beta-L-altrosamine. UDP-4-amino-4,6-dideoxy-N-acetyl-beta-L-altrosamine + 2-Oxoglutarate <=> UDP-2-acetamido-2,6-dideoxy-beta-L-arabino-hexos-4-ulose + L-Glutamate (R09825, EC 2.6.1.92). Catalysed by UDP-4-amino-4,6-dideoxy-L-N-acetyl-beta-L-altrosamine transaminase: HPOKI673_05395.
(3) UDP-4-amino-4,6-dideoxy-N-acetyl-beta-L-altrosamine => UDP-2,4-bis(acetamido)-2,4,6-trideoxy-beta-L-altropyranose. UDP-4-amino-4,6-dideoxy-N-acetyl-beta-L-altrosamine + Acetyl-CoA <=> UDP-2,4-bis(acetamido)-2,4,6-trideoxy-beta-L-altropyranose + CoA (R09842, EC 2.3.1.202). Catalysed by UDP-4-amino-4,6-dideoxy-N-acetyl-beta-L-altrosamine N-acetyltransferase: HPOKI673_01755.
(4) UDP-2,4-bis(acetamido)-2,4,6-trideoxy-beta-L-altropyranose => 2,4-Bis(acetamido)-2,4,6-trideoxy-beta-L-altropyranose. UDP-2,4-bis(acetamido)-2,4,6-trideoxy-beta-L-altropyranose + H2O <=> 2,4-Bis(acetamido)-2,4,6-trideoxy-beta-L-altropyranose + UDP (R09834, EC 3.6.1.57). Catalysed by UDP-2,4-diacetamido-2,4,6-trideoxy-beta-L-altropyranose hydrolase: HPOKI673_01750.
(5) 2,4-Bis(acetamido)-2,4,6-trideoxy-beta-L-altropyranose => Pseudaminic acid. 2,4-Bis(acetamido)-2,4,6-trideoxy-beta-L-altropyranose + Phosphoenolpyruvate + H2O <=> Pseudaminic acid + Orthophosphate (R09841, EC 2.5.1.97). Catalysed by pseudaminic acid synthase: HPOKI673_00975.
(6) Pseudaminic acid => CMP-pseudaminic acid. Pseudaminic acid + CTP <=> CMP-pseudaminic acid + Diphosphate (R09843, EC 2.7.7.81). Catalysed by pseudaminic acid cytidylyltransferase: HPOKI673_01745.

[ADP-LDmanHep biosynthesis, sedoheptulose-7P => ADP-LDmanHep (module M00064, complete in this genome)]
(1) Sedoheptulose 7-phosphate <=> D-glycero-beta-D-manno-Heptose 7-phosphate (R05645, EC 5.3.1.28). Catalysed by D-sedoheptulose 7-phosphate isomerase: HPOKI673_04350.
(2) D-glycero-beta-D-manno-Heptose 7-phosphate => D-glycero-beta-D-manno-Heptose 1,7-bisphosphate. ATP + D-glycero-beta-D-manno-Heptose 7-phosphate <=> ADP + D-glycero-beta-D-manno-Heptose 1,7-bisphosphate (R05646, EC 2.7.1.167). Catalysed by D-beta-D-heptose 7-phosphate kinase / D-beta-D-heptose 1-phosphate adenosyltransferase: HPOKI673_04355.
(3) D-glycero-beta-D-manno-Heptose 1,7-bisphosphate => D-glycero-beta-D-manno-Heptose 1-phosphate. D-glycero-beta-D-manno-Heptose 1,7-bisphosphate + H2O <=> D-glycero-beta-D-manno-Heptose 1-phosphate + Orthophosphate (R05647, EC 3.1.3.82). Catalysed by D-glycero-D-manno-heptose 1,7-bisphosphate phosphatase: HPOKI673_04365.
(4) D-glycero-beta-D-manno-Heptose 1-phosphate => ADP-D-glycero-beta-D-manno-heptose. ATP + D-glycero-beta-D-manno-Heptose 1-phosphate <=> Diphosphate + ADP-D-glycero-beta-D-manno-heptose (R05644, EC 2.7.7.70). Catalysed by D-beta-D-heptose 7-phosphate kinase / D-beta-D-heptose 1-phosphate adenosyltransferase: HPOKI673_04355.
(5) ADP-D-glycero-beta-D-manno-heptose <=> ADP-L-glycero-beta-D-manno-heptose (R05176, EC 5.1.3.20). Catalysed by ADP-L-glycero-D-manno-heptose 6-epimerase: HPOKI673_04360.

[CMP-KDO biosynthesis, ribulose-5P => CMP-KDO (module M00063, complete in this genome)]
(1) D-Ribulose 5-phosphate => D-Arabinose 5-phosphate. D-Arabinose 5-phosphate <=> D-Ribulose 5-phosphate (R01530, EC 5.3.1.13). Catalysed by arabinose-5-phosphate isomerase: HPOKI673_07105.
(2) D-Arabinose 5-phosphate => 3-Deoxy-D-manno-octulosonate 8-phosphate. 3-Deoxy-D-manno-octulosonate 8-phosphate + Orthophosphate <=> Phosphoenolpyruvate + D-Arabinose 5-phosphate + H2O (R03254, EC 2.5.1.55). Catalysed by 2-dehydro-3-deoxyphosphooctonate aldolase (KDO 8-P synthase): HPOKI673_08040.
(3) 3-Deoxy-D-manno-octulosonate 8-phosphate => 3-Deoxy-D-manno-octulosonate. 3-Deoxy-D-manno-octulosonate 8-phosphate + H2O <=> 3-Deoxy-D-manno-octulosonate + Orthophosphate (R03350, EC 3.1.3.45). Catalysed by 3-deoxy-D-manno-octulosonate 8-phosphate phosphatase (KDO 8-P phosphatase): HPOKI673_00100.
(4) 3-Deoxy-D-manno-octulosonate => CMP-3-deoxy-D-manno-octulosonate. CTP + 3-Deoxy-D-manno-octulosonate <=> Diphosphate + CMP-3-deoxy-D-manno-octulosonate (R03351, EC 2.7.7.38). Catalysed by 3-deoxy-manno-octulosonate cytidylyltransferase (CMP-KDO synthetase): HPOKI673_01255.

[UDP-Glc biosynthesis, Glc => UDP-Glc (module M00549, complete in this genome)]
(1) alpha-D-Glucose => alpha-D-Glucose 6-phosphate. ATP + alpha-D-Glucose <=> ADP + alpha-D-Glucose 6-phosphate (R01786, EC 2.7.1.2). Catalysed by glucokinase: HPOKI673_05475.
(2) alpha-D-Glucose 6-phosphate => D-Glucose 1-phosphate. D-Glucose 1-phosphate <=> alpha-D-Glucose 6-phosphate (R00959, EC 5.4.2.2). Catalysed by phosphomannomutase / phosphoglucomutase: HPOKI673_06415.
(3) D-Glucose 1-phosphate => UDP-glucose. UTP + D-Glucose 1-phosphate <=> Diphosphate + UDP-glucose (R00289, EC 2.7.7.9). Catalysed by UTP--glucose-1-phosphate uridylyltransferase: HPOKI673_03285.

[GDP-L-Fuc biosynthesis, GDP-Man => GDP-L-Fuc (module M01016, complete in this genome)]
(1) GDP-mannose => GDP-4-dehydro-6-deoxy-D-mannose. GDP-mannose <=> GDP-4-dehydro-6-deoxy-D-mannose + H2O (R00888, EC 4.2.1.47). Catalysed by GDPmannose 4,6-dehydratase: HPOKI673_07805.
(2) GDP-4-dehydro-6-deoxy-D-mannose => GDP-L-fucose. GDP-L-fucose + NADP+ <=> GDP-4-dehydro-6-deoxy-D-mannose + NADPH + H+ (R05692, EC 1.1.1.271). Catalysed by GDP-L-fucose synthase: HPOKI673_07800.

[GDP-D-Rha4N biosynthesis, Fru-6P => GDP-D-Rha4N (module M01006, partly present)]
(1) D-Fructose 6-phosphate <=> D-Mannose 6-phosphate. Reaction R00772.
(2) D-Mannose 6-phosphate <=> D-Mannose 1-phosphate (R01818, EC 5.4.2.8). Catalysed by phosphomannomutase / phosphoglucomutase: HPOKI673_06415.
(3) D-Mannose 1-phosphate => GDP-mannose. GTP + D-Mannose 1-phosphate <=> Diphosphate + GDP-mannose (R00885, EC 2.7.7.13). Catalysed by mannose-1-phosphate guanylyltransferase: HPOKI673_07810.
(4) GDP-mannose => GDP-4-dehydro-6-deoxy-D-mannose. Reaction R00888 (HPOKI673_07805), as in step 1 of module M01016.
(5) GDP-4-dehydro-6-deoxy-D-mannose => GDP-4-amino-4,6-dideoxy-alpha-D-mannose. Reaction R10460.

[GDP-DDmanHep biosynthesis, sedoheptulose-7P => GDP-DDmanHep (module M01028, partly present)]
(1) Sedoheptulose 7-phosphate <=> D-glycero-alpha-D-manno-Heptose 7-phosphate (R09769, EC 5.3.1.28). Catalysed by D-sedoheptulose 7-phosphate isomerase: HPOKI673_04350.
(2) D-glycero-alpha-D-manno-Heptose 7-phosphate => D-glycero-alpha-D-manno-Heptose 1,7-bisphosphate. Reaction R09770.
(3) D-glycero-alpha-D-manno-Heptose 1,7-bisphosphate => D-glycero-alpha-D-manno-Heptose 1-phosphate. D-glycero-alpha-D-manno-Heptose 1,7-bisphosphate + H2O <=> D-glycero-alpha-D-manno-Heptose 1-phosphate + Orthophosphate (R09771, EC 3.1.3.83). Catalysed by D-glycero-D-manno-heptose 1,7-bisphosphate phosphatase: HPOKI673_04365.
(4) D-glycero-alpha-D-manno-Heptose 1-phosphate => GDP-D-glycero-alpha-D-manno-heptose. Reaction R09772.

[Further reactions]
  UDP-N-acetyl-2-amino-2-deoxy-D-glucuronate => UDP-2-acetamido-2-deoxy-alpha-D-ribo-hex-3-uluronate. UDP-N-acetyl-2-amino-2-deoxy-D-glucuronate + NAD+ <=> UDP-2-acetamido-2-deoxy-alpha-D-ribo-hex-3-uluronate + NADH + H+ (R10140, EC 1.1.1.335). Catalysed by UDP-N-acetyl-2-amino-2-deoxyglucuronate dehydrogenase: HPOKI673_03435.
  UDP-glucose <=> UDP-alpha-D-galactose (R00291, EC 5.1.3.2). Catalysed by UDP-glucose 4-epimerase: HPOKI673_05425.
  alpha-D-Glucose 6-phosphate <=> D-Fructose 6-phosphate (R13199, EC 5.3.1.9). Catalysed by glucose-6-phosphate isomerase: HPOKI673_05810.

[Modules complete in this genome]
  CMP-KDO biosynthesis, ribulose-5P => CMP-KDO (M00063)
  ADP-LDmanHep biosynthesis, sedoheptulose-7P => ADP-LDmanHep (M00064)
  UDP-Glc biosynthesis, Glc => UDP-Glc (M00549)
  UDP-GlcNAc biosynthesis, prokaryotes, Fru-6P => UDP-GlcNAc (M00909)
  UDP-MurNAc biosynthesis, Fru-6P => UDP-MurNAc (M00995)
  GDP-L-Fuc biosynthesis, GDP-Man => GDP-L-Fuc (M01016)
  CMP-Pse5Ac7Ac biosynthesis, UDP-GlcNAc => CMP-Pse5Ac7Ac (M01007)
